One subsystem of AGORA2 Citrobacter freundii 4 7 47CFAA, a genome-scale metabolic model of Citrobacter freundii 4 7 47CFAA, version 2.01: 12 reactions and 2 genes.

reaction | equation | compartment | EC | gene rule | PMID
5-aminosalicylic acid acetylation | 5-Aminosalicylic Acid (Mesalamine) + Acetyl-CoA -> N-Acetyl-5-Aminosalicylic Acid + CoA | cytosol | - | 742730.3.3727_48.peg | -
Glycerone Phosphate Phosphohydrolase (Fostamatinib), periplasmatic | O2 [periplasm] + R788 (Fostamatinib) [periplasm] -> CO2 [periplasm] + H+ [cytosol] + phosphate [cytosol] + R406 [periplasm] | several | - | - | -
Chloramphenicol Microbiota nitroreduction, periplasmatic | Chloramphenicol [periplasm] + H+ [cytosol] + NADPH [cytosol] <-> H2O [cytosol] + NADP+ [cytosol] + Nitrosochloramphenicol [periplasm] | several | - | - | -
Cytochrome Cbb3 oxidase (Ubiquinol), periplasmatic | 4 H+ [cytosol] + 0.5 O2 [cytosol] + Ubiquinol-8 [cytosol] -> H2O [cytosol] + 4 H+ [periplasm] + Ubiquinone-8 [cytosol] | several | - | - | -
Clonazepam Microbiota nitroreduction, periplasmatic | Clonazepam [periplasm] + 3 H+ [cytosol] + 3 NADPH [cytosol] <-> 7-Aminoclonazepam [periplasm] + 2 H2O [cytosol] + 3 NADP+ [cytosol] | several | - | - | -
Cytosine Deaminase (5-Fluorocytosine) | 5-Fluorocytosine + H2O + H+ -> 5-Fluorouracil + Ammonium | cytosol | - | 742730.3.1518.peg | -
H+/K+ Gastric/Non-Gastric P-ATPase And ABC ATPase, periplasmatic | ATP [cytosol] + H2O [cytosol] + potassium [periplasm] -> ADP [cytosol] + H+ [periplasm] + potassium [cytosol] + phosphate [cytosol] | several | 3.6.3.10, 3.6.3.12 | - | -
5-aminosalicylic acid acetylation | Acetyl-CoA + Isoniazid <-> N-Acetylisoniazid + CoA | cytosol | - | 742730.3.3727_48.peg | -
Nitrazepam Microbiota nitroreduction, periplasmatic | 3 H+ [periplasm] + 3 NADPH [cytosol] + Nitrazepam, Benzalin, Neozepam [periplasm] <-> 7-Amino Nitrozepam [periplasm] + 2 H2O [periplasm] + 3 NADP+ [cytosol] | several | - | - | -
Selenate reductase (2-demethylmenaquinone), periplasmatic | 2-Demethylmenaquinol 8 [cytosol] + selenate [periplasm] -> 2-Demethylmenaquinone 8 [cytosol] + H2O [periplasm] + selenite [periplasm] | several | - | - | -
Selenate reductase (Menaquinol), periplasmatic | Menaquinol 8 [cytosol] + selenate [periplasm] -> H2O [periplasm] + Menaquinone 8 [cytosol] + selenite [periplasm] | several | - | - | -
NAD(P) transhydrogenase, periplasmatic | 2 H+ [periplasm] + NADH [cytosol] + NADP+ [cytosol] -> 2 H+ [cytosol] + NAD+ [cytosol] + NADPH [cytosol] | several | 1.6.1.1 | - | -

Genes: 742730.3.3727_48.peg, 742730.3.1518.peg

Subsystem: Drug metabolism